Pathway: Nitrotoluene degradation - Ectopseudomonas mendocina NK-01
KEGG pathway pmk00633
Organism: Ectopseudomonas mendocina NK-01 (Prokaryotes > Bacteria > other Gammaproteobacteria > Ectopseudomonas)
Genes are placed on KEGG's reference pathway by orthology. The organism may not use every step.
Class: Metabolism > Xenobiotics biodegradation and metabolism

[Reactions]
Trinitrotoluene => 4-Hydroxylamino-2,6-dinitrotoluene. Trinitrotoluene + 2 NADPH + 2 H+ <=> 4-Hydroxylamino-2,6-dinitrotoluene + 2 NADP+ + H2O (R08014, EC 1.-.-.-). Catalysed by nitroreductase / dihydropteridine reductase: MDS_2702.
Trinitrotoluene => 4-Hydroxylamino-2,6-dinitrotoluene. Trinitrotoluene + 2 NADH + 2 H+ <=> 4-Hydroxylamino-2,6-dinitrotoluene + 2 NAD+ + H2O (R08017, EC 1.-.-.-). Catalysed by nitroreductase / dihydropteridine reductase: MDS_2702.
Trinitrotoluene => 2-Hydroxylamino-4,6-dinitrotoluene. Trinitrotoluene + 2 NADH + 2 H+ <=> 2-Hydroxylamino-4,6-dinitrotoluene + 2 NAD+ + H2O (R08042, EC 1.-.-.-). Catalysed by nitroreductase / dihydropteridine reductase: MDS_2702.
